One subsystem of Path2Models BMID000000141603, a genome-scale metabolic model of Riesia pediculicola (strain USDA): 1 reaction and 1 gene.
The model assigns no subsystems; reactions are grouped by the KEGG pathway of their KEGG reaction, so a group may be only a fragment of its pathway. Arrows are two-way because the pipeline did not curate directions.

1. sedoheptulose-7-phosphate:D-glyceraldehyde-3-phosphate glycolaldehydetransferase, EC 2.2.1.-, 2.2.1.1
   sedoheptulose 7-phosphate(2-) + 1-deoxy-1-imino-D-erythrose 4-phosphate <-> 3-amino-3-deoxy-D-fructose 6-phosphate + D-ribose 5-phosphate  (intracellular)
   Genes: RIEPE_0218

Subsystem: Biosynthesis of ansamycins